Transport, periplasmatic in Helicobacter pylori GAM239Bi
Subsystem of AGORA2 Helicobacter pylori GAM239Bi, a genome-scale metabolic model of Helicobacter pylori GAM239Bi, version 2.01. It holds 218 reactions.
Reactions are grouped by the subsystem they have in other AGORA2 strains.

1. 7-Aminoclonazepam diffusion extracellular to periplasm
   7-Aminoclonazepam [extracellular] <-> 7-Aminoclonazepam [periplasm]

2. 7-Aminoclonazepam transport, reversible, hypothetical reaction, periplasmatic
   7-Aminoclonazepam [periplasm] <-> 7-Aminoclonazepam [cytoplasm]

3. acetoacetate diffusion extracellular to periplasm
   Acetoacetate [extracellular] <-> Acetoacetate [periplasm]

4. Acetoacetate Transport via Proton Symport, periplasmatic
   Acetoacetate [periplasm] + proton [periplasm] <-> Acetoacetate [cytoplasm] + proton [cytoplasm]

5. acetate diffusion extracellular to periplasm
   Acetate [extracellular] <-> Acetate [periplasm]

6. acetate transporter, periplasmatic
   Acetate [periplasm] <-> Acetate [cytoplasm]

7. Adenosylcobalamin diffusion extracellular to periplasm
   Adenosylcobalamin [extracellular] <-> Adenosylcobalamin [periplasm]

8. Adenosylcobalamin transport via ABC system, periplasmatic
   Adenosylcobalamin [periplasm] + ATP [cytoplasm] + Water [cytoplasm] -> Adenosylcobalamin [cytoplasm] + ADP [cytoplasm] + proton [cytoplasm] + hydrogenphosphate [cytoplasm]

9. 2-Oxoglutarate diffusion extracellular to periplasm
   2-Oxoglutarate [extracellular] <-> 2-Oxoglutarate [periplasm]

10. 2-oxoglutarate reversible transport via symport, periplasmatic
   2-Oxoglutarate [periplasm] + proton [periplasm] <-> 2-Oxoglutarate [cytoplasm] + proton [cytoplasm]

11. L-alanyl-L-aspartate diffusion extracellular to periplasm
   L-alanyl-L-aspartate [extracellular] <-> L-alanyl-L-aspartate [periplasm]

12. L-alanyl-L-aspartate transport via ABC system, periplasmatic
   L-alanyl-L-aspartate [periplasm] + ATP [cytoplasm] + Water [cytoplasm] -> ADP [cytoplasm] + L-alanyl-L-aspartate [cytoplasm] + proton [cytoplasm] + hydrogenphosphate [cytoplasm]

13. L-alanyl-L-glutamine diffusion extracellular to periplasm
   L-alanyl-L-glutamine [extracellular] <-> L-alanyl-L-glutamine [periplasm]

14. L-alanyl-L-glutamine transport via ABC system, periplasmatic
   L-alanyl-L-glutamine [periplasm] + ATP [cytoplasm] + Water [cytoplasm] -> ADP [cytoplasm] + L-alanyl-L-glutamine [cytoplasm] + proton [cytoplasm] + hydrogenphosphate [cytoplasm]

15. L-alanyl-L-glutamate diffusion extracellular to periplasm
   L-alanyl-L-glutamate [extracellular] <-> L-alanyl-L-glutamate [periplasm]

16. L-alanyl-L-glutamate transport via ABC system, periplasmatic
   L-alanyl-L-glutamate [periplasm] + ATP [cytoplasm] + Water [cytoplasm] -> ADP [cytoplasm] + L-alanyl-L-glutamate [cytoplasm] + proton [cytoplasm] + hydrogenphosphate [cytoplasm]

17. L-alanylglycine diffusion extracellular to periplasm
   L-alanylglycine [extracellular] <-> L-alanylglycine [periplasm]

18. L-alanylglycine transport via ABC system, periplasmatic
   L-alanylglycine [periplasm] + ATP [cytoplasm] + Water [cytoplasm] -> ADP [cytoplasm] + L-alanylglycine [cytoplasm] + proton [cytoplasm] + hydrogenphosphate [cytoplasm]

19. L-alanyl-L-histidine diffusion extracellular to periplasm
   L-alanyl-L-histidine [extracellular] <-> L-alanyl-L-histidine [periplasm]

20. L-alanyl-L-histidine transport via ABC system, periplasmatic
   L-alanyl-L-histidine [periplasm] + ATP [cytoplasm] + Water [cytoplasm] -> ADP [cytoplasm] + L-alanyl-L-histidine [cytoplasm] + proton [cytoplasm] + hydrogenphosphate [cytoplasm]

21. L-alanyl-L-leucine diffusion extracellular to periplasm
   L-alanyl-L-leucine [extracellular] <-> L-alanyl-L-leucine [periplasm]

22. L-alanyl-L-leucine transport via ABC system, periplasmatic
   L-alanyl-L-leucine [periplasm] + ATP [cytoplasm] + Water [cytoplasm] -> ADP [cytoplasm] + L-alanyl-L-leucine [cytoplasm] + proton [cytoplasm] + hydrogenphosphate [cytoplasm]

23. L-alanyl-L-threonine diffusion extracellular to periplasm
   L-alanyl-L-threonine [extracellular] <-> L-alanyl-L-threonine [periplasm]

24. L-alanyl-L-threonine transport via ABC system, periplasmatic
   L-alanyl-L-threonine [periplasm] + ATP [cytoplasm] + Water [cytoplasm] -> ADP [cytoplasm] + L-alanyl-L-threonine [cytoplasm] + proton [cytoplasm] + hydrogenphosphate [cytoplasm]

25. L-alanine diffusion extracellular to periplasm
   L-alanine [extracellular] <-> L-alanine [periplasm]

26. L-Alanine Reversible Transport via Proton Symport, periplasmatic
   L-alanine [periplasm] + proton [periplasm] <-> L-alanine [cytoplasm] + proton [cytoplasm]

27. 7-Amino Nitrozepam diffusion extracellular to periplasm
   7-Amino Nitrozepam [extracellular] <-> 7-Amino Nitrozepam [periplasm]

28. 7-Amino Nitrozepam transport, reversible, hypothetical reaction, periplasmatic
   7-Amino Nitrozepam [periplasm] <-> 7-Amino Nitrozepam [cytoplasm]

29. D-Arabinose diffusion extracellular to periplasm
   D-Arabinose [extracellular] <-> D-Arabinose [periplasm]

30. D-Arabinose transport via proton symport, periplasmatic
   D-Arabinose [periplasm] + proton [periplasm] <-> D-Arabinose [cytoplasm] + proton [cytoplasm]

31. L-arginine diffusion extracellular to periplasm
   L-arginine [extracellular] <-> L-arginine [periplasm]

32. L arginine transport in via proton symport, periplasmatic
   L-arginine [periplasm] + proton [periplasm] -> L-arginine [cytoplasm] + proton [cytoplasm]

33. L-asparagine diffusion extracellular to periplasm
   L-asparagine [extracellular] <-> L-asparagine [periplasm]

34. L-asparagine reversible transport via proton symport, periplasmatic
   L-asparagine [periplasm] + proton [periplasm] <-> L-asparagine [cytoplasm] + proton [cytoplasm]

35. L-aspartate diffusion extracellular to periplasm
   L-aspartate [extracellular] <-> L-aspartate [periplasm]

36. L-aspartate reversible transport via proton symport, periplasmatic
   L-aspartate [periplasm] + proton [periplasm] <-> L-aspartate [cytoplasm] + proton [cytoplasm]

37. Biotin diffusion extracellular to periplasm
   Biotin [extracellular] <-> Biotin [periplasm]

38. butyrate diffusion extracellular to periplasm
   Butyrate [extracellular] <-> Butyrate [periplasm]

39. Butyrate Transport via Proton Symport, Reversible, periplasmatic
   Butyrate [periplasm] + proton [periplasm] <-> Butyrate [cytoplasm] + proton [cytoplasm]

40. Benzamide transport via proton symport, periplasm
   Benzamide [periplasm] + proton [periplasm] <-> Benzamide [cytoplasm] + proton [cytoplasm]

41. beta-glucuronidase reaction product export Benzoate, periplasmatic
   benzoate [cytoplasm] -> benzoate [periplasm]

42. benzoate diffusion extracellular to periplasm
   benzoate [extracellular] <-> benzoate [periplasm]

43. chenodeoxycholate diffusion extracellular to periplasm
   chenodeoxycholate [extracellular] <-> chenodeoxycholate [periplasm]

44. calcium(2+) diffusion extracellular to periplasm, EC 3.6.3.8
   calcium(2+) [extracellular] <-> calcium(2+) [periplasm]

45. Calcium transport via proton antiport, irreversible, periplasmatic
   calcium(2+) [periplasm] + proton [cytoplasm] -> calcium(2+) [cytoplasm] + proton [periplasm]

46. cadmium transport out via ABC system, periplasmatic
   ATP [cytoplasm] + Cadmium [cytoplasm] + Water [cytoplasm] -> ADP [cytoplasm] + Cadmium [periplasm] + proton [cytoplasm] + hydrogenphosphate [cytoplasm]

47. Cadmium diffusion extracellular to periplasm
   Cadmium [extracellular] <-> Cadmium [periplasm]

48. L-cysteinylglycine diffusion extracellular to periplasm
   L-cysteinylglycine [extracellular] <-> L-cysteinylglycine [periplasm]

49. L-cysteinylglycine transport via ABC system, periplasmatic
   ATP [cytoplasm] + L-cysteinylglycine [periplasm] + Water [cytoplasm] -> ADP [cytoplasm] + L-cysteinylglycine [cytoplasm] + proton [cytoplasm] + hydrogenphosphate [cytoplasm]

50. Chloramphenicol diffusion extracellular to periplasm
   Chloramphenicol [extracellular] <-> Chloramphenicol [periplasm]

51. Chloramphenicol transport, reversible, hypothetical reaction, periplasmatic
   Chloramphenicol [periplasm] <-> Chloramphenicol [cytoplasm]

52. Cholate diffusion extracellular to periplasm
   Cholate [extracellular] <-> Cholate [periplasm]

53. Chloride diffusion extracellular to periplasm
   Chloride [extracellular] <-> Chloride [periplasm]

54. Major Facilitator(MFS) TCDB:2.A.1.14.6, periplasmatic
   Chloride [periplasm] <-> Chloride [cytoplasm]

55. carbon dioxide diffusion extracellular to periplasm
   Carbon dioxide [extracellular] <-> Carbon dioxide [periplasm]

56. CO2 Transporter via Diffusion, periplasmatic
   Carbon dioxide [periplasm] <-> Carbon dioxide [cytoplasm]

57. Co2+ diffusion extracellular to periplasm
   Co2+ [extracellular] <-> Co2+ [periplasm]

58. cobalt transport in/out via permease (no H+), periplasmatic
   Co2+ [cytoplasm] <-> Co2+ [periplasm]

59. Cu2+ diffusion extracellular to periplasm
   Cu2+ [extracellular] <-> Cu2+ [periplasm]

60. Copper transport via ABC system, periplasmatic
   ATP [cytoplasm] + Cu2+ [periplasm] + Water [cytoplasm] -> ADP [cytoplasm] + Cu2+ [cytoplasm] + proton [cytoplasm] + hydrogenphosphate [cytoplasm]

61. Copper export via ATPase, periplasmatic
   ATP [cytoplasm] + Cu2+ [cytoplasm] + Water [cytoplasm] -> ADP [cytoplasm] + Cu2+ [periplasm] + proton [cytoplasm] + hydrogenphosphate [cytoplasm]

62. L-cysteine diffusion extracellular to periplasm
   L-cysteine [extracellular] <-> L-cysteine [periplasm]

63. L-cysteine reversible transport via proton symport, periplasmatic
   L-cysteine [periplasm] + proton [periplasm] <-> L-cysteine [cytoplasm] + proton [cytoplasm]

64. Clonazepam diffusion extracellular to periplasm
   Clonazepam [extracellular] <-> Clonazepam [periplasm]

65. Clonazepam transport, reversible, hypothetical reaction, periplasmatic
   Clonazepam [periplasm] <-> Clonazepam [cytoplasm]

66. deoxycholic acid diffusion extracellular to periplasm
   deoxycholic acid [extracellular] <-> deoxycholic acid [periplasm]

67. glycochenodeoxycholate diffusion extracellular to periplasm
   glycochenodeoxycholate [extracellular] <-> glycochenodeoxycholate [periplasm]

68. Fe2+ diffusion extracellular to periplasm
   Fe2+ [extracellular] <-> Fe2+ [periplasm]

69. iron (II) transport via ABC system, periplasmatic
   ATP [cytoplasm] + Fe2+ [periplasm] + Water [cytoplasm] -> ADP [cytoplasm] + Fe2+ [cytoplasm] + proton [cytoplasm] + hydrogenphosphate [cytoplasm]

70. Fe3+ diffusion extracellular to periplasm
   Fe3+ [extracellular] <-> Fe3+ [periplasm]

71. iron (III) transport via ABC system, periplasmatic, EC 3.6.3.30
   ATP [cytoplasm] + Fe3+ [periplasm] + Water [cytoplasm] -> ADP [cytoplasm] + Fe3+ [cytoplasm] + proton [cytoplasm] + hydrogenphosphate [cytoplasm]

72. Folate diffusion extracellular to periplasm
   Folate [extracellular] <-> Folate [periplasm]

73. FOLt, periplasmatic
   Folate [periplasm] + proton [periplasm] <-> Folate [cytoplasm] + proton [cytoplasm]

74. Fumarate diffusion extracellular to periplasm
   Fumarate [extracellular] <-> Fumarate [periplasm]

75. fumarate reversible transport via symport, periplasmatic
   Fumarate [periplasm] + proton [periplasm] <-> Fumarate [cytoplasm] + proton [cytoplasm]

76. D-Galactose diffusion extracellular to periplasm
   D-Galactose [extracellular] <-> D-Galactose [periplasm]

77. D-Galactose Transport via Proton Symport, periplasmatic
   D-Galactose [periplasm] + 2 proton [periplasm] <-> D-Galactose [cytoplasm] + 2 proton [cytoplasm]

78. Glycocholate diffusion extracellular to periplasm
   glycocholate [extracellular] <-> glycocholate [periplasm]

79. D-gluconate diffusion extracellular to periplasm
   D-gluconate [extracellular] <-> D-gluconate [periplasm]

80. D-gluconate transport via proton symport, reversible, periplasmatic
   D-gluconate [periplasm] + proton [periplasm] <-> D-gluconate [cytoplasm] + proton [cytoplasm]

81. D-glucose diffusion extracellular to periplasm
   D-glucose [extracellular] <-> D-glucose [periplasm]

82. D-glucose transport in via proton symport, periplasmatic
   D-glucose [periplasm] + proton [periplasm] -> D-glucose [cytoplasm] + proton [cytoplasm]

83. L-glutamine diffusion extracellular to periplasm
   L-glutamine [extracellular] <-> L-glutamine [periplasm]

84. L-glutamate diffusion extracellular to periplasm
   L-glutamate [extracellular] <-> L-glutamate [periplasm]

85. Na+/glutamate symport (reversible), periplasmatic
   L-glutamate [periplasm] + Sodium [periplasm] <-> L-glutamate [cytoplasm] + Sodium [cytoplasm]

86. Glycyl-L-asparagine diffusion extracellular to periplasm
   Glycyl-L-asparagine [extracellular] <-> Glycyl-L-asparagine [periplasm]

87. Glycyl-L-asparagine transport via ABC system, periplasmatic
   ATP [cytoplasm] + Glycyl-L-asparagine [periplasm] + Water [cytoplasm] -> ADP [cytoplasm] + Glycyl-L-asparagine [cytoplasm] + proton [cytoplasm] + hydrogenphosphate [cytoplasm]

88. Glycyl-L-aspartate diffusion extracellular to periplasm
   Glycyl-L-aspartate [extracellular] <-> Glycyl-L-aspartate [periplasm]

89. Glycyl-L-aspartate transport via ABC system, periplasmatic
   ATP [cytoplasm] + Glycyl-L-aspartate [periplasm] + Water [cytoplasm] -> ADP [cytoplasm] + Glycyl-L-aspartate [cytoplasm] + proton [cytoplasm] + hydrogenphosphate [cytoplasm]

90. glycine betaine diffusion extracellular to periplasm
   glycine betaine [extracellular] <-> glycine betaine [periplasm]

91. Glycine betaine transport via ABC system, periplasmatic
   ATP [cytoplasm] + glycine betaine [periplasm] + Water [cytoplasm] -> ADP [cytoplasm] + glycine betaine [cytoplasm] + proton [cytoplasm] + hydrogenphosphate [cytoplasm]

92. Gly-Cys diffusion extracellular to periplasm
   Gly-Cys [extracellular] <-> Gly-Cys [periplasm]

93. Gly-Cys ABC transporter, periplasmatic
   ATP [cytoplasm] + Gly-Cys [periplasm] + Water [cytoplasm] -> ADP [cytoplasm] + Gly-Cys [cytoplasm] + proton [cytoplasm] + hydrogenphosphate [cytoplasm]

94. Glycerol diffusion extracellular to periplasm
   Glycerol [extracellular] <-> Glycerol [periplasm]

95. Glycerol Transport via Channel, periplasmatic
   Glycerol [cytoplasm] <-> Glycerol [periplasm]

96. Glycyl-L-glutamine diffusion extracellular to periplasm
   Glycyl-L-glutamine [extracellular] <-> Glycyl-L-glutamine [periplasm]

97. Glycyl-L-glutamine transport via ABC system, periplasmatic
   ATP [cytoplasm] + Glycyl-L-glutamine [periplasm] + Water [cytoplasm] -> ADP [cytoplasm] + Glycyl-L-glutamine [cytoplasm] + proton [cytoplasm] + hydrogenphosphate [cytoplasm]

98. Glycyl-L-glutamate diffusion extracellular to periplasm
   Glycyl-L-glutamate [extracellular] <-> Glycyl-L-glutamate [periplasm]

99. Glycyl-L-glutamate transport via ABC system, periplasmatic
   ATP [cytoplasm] + Glycyl-L-glutamate [periplasm] + Water [cytoplasm] -> ADP [cytoplasm] + Glycyl-L-glutamate [cytoplasm] + proton [cytoplasm] + hydrogenphosphate [cytoplasm]

100. Glycylleucine diffusion extracellular to periplasm
   Glycylleucine [extracellular] <-> Glycylleucine [periplasm]

101. Transport of Glycylleucine by the Apical Pept1 Amino Acid Transporters, periplasmatic
   Glycylleucine [periplasm] + proton [periplasm] -> Glycylleucine [cytoplasm] + proton [cytoplasm]

102. Glycyl-L-methionine diffusion extracellular to periplasm
   Glycyl-L-methionine [extracellular] <-> Glycyl-L-methionine [periplasm]

103. Glycyl-L-methionine transport via ABC system, periplasmatic
   ATP [cytoplasm] + Glycyl-L-methionine [periplasm] + Water [cytoplasm] -> ADP [cytoplasm] + Glycyl-L-methionine [cytoplasm] + proton [cytoplasm] + hydrogenphosphate [cytoplasm]

104. Glycylphenylalanine diffusion extracellular to periplasm
   Glycylphenylalanine [extracellular] <-> Glycylphenylalanine [periplasm]

105. Glycyl-L-phenylalanine transport via ABC system, periplasmatic
   ATP [cytoplasm] + Glycylphenylalanine [periplasm] + Water [cytoplasm] -> ADP [cytoplasm] + Glycylphenylalanine [cytoplasm] + proton [cytoplasm] + hydrogenphosphate [cytoplasm]

106. Glycylproline diffusion extracellular to periplasm
   Glycylproline [extracellular] <-> Glycylproline [periplasm]

107. Glycyl-L-proline transport via ABC system, periplasmatic
   ATP [cytoplasm] + Glycylproline [periplasm] + Water [cytoplasm] -> ADP [cytoplasm] + Glycylproline [cytoplasm] + proton [cytoplasm] + hydrogenphosphate [cytoplasm]

108. Glycyl-L-tyrosine diffusion extracellular to periplasm
   Glycyl-L-tyrosine [extracellular] <-> Glycyl-L-tyrosine [periplasm]

109. Glycyl-L-tyrosine transport via ABC system, periplasmatic
   ATP [cytoplasm] + Glycyl-L-tyrosine [periplasm] + Water [cytoplasm] -> ADP [cytoplasm] + Glycyl-L-tyrosine [cytoplasm] + proton [cytoplasm] + hydrogenphosphate [cytoplasm]

110. Glycine diffusion extracellular to periplasm
   Glycine [extracellular] <-> Glycine [periplasm]

111. Water diffusion extracellular to periplasm
   Water [extracellular] <-> Water [periplasm]

112. H2O Transport via Diffusion, periplasmatic
   Water [periplasm] <-> Water [cytoplasm]

113. Hydrogen sulfide diffusion extracellular to periplasm
   Hydrogen sulfide [extracellular] <-> Hydrogen sulfide [periplasm]

114. h2s transport (diffusion), periplasmatic
   Hydrogen sulfide [periplasm] <-> Hydrogen sulfide [cytoplasm]

115. Mercury (Hg+2) ABC transporter, periplasmatic
   ATP [cytoplasm] + Water [cytoplasm] + Hg2+ [cytoplasm] -> ADP [cytoplasm] + proton [cytoplasm] + Hg2+ [periplasm] + hydrogenphosphate [cytoplasm]

116. Hg2+ diffusion extracellular to periplasm
   Hg2+ [extracellular] <-> Hg2+ [periplasm]

117. L-histidine diffusion extracellular to periplasm
   L-histidine [extracellular] <-> L-histidine [periplasm]

118. L-histidine reversible transport via proton symport, periplasmatic
   proton [periplasm] + L-histidine [periplasm] <-> proton [cytoplasm] + L-histidine [cytoplasm]

119. Hypoxanthine diffusion extracellular to periplasm
   Hypoxanthine [extracellular] <-> Hypoxanthine [periplasm]

120. Hypoxanthine Transport, periplasmatic
   Hypoxanthine [periplasm] <-> Hypoxanthine [cytoplasm]

121. proton diffusion extracellular to periplasm
   proton [extracellular] <-> proton [periplasm]

122. L-isoleucine diffusion extracellular to periplasm
   L-isoleucine [extracellular] <-> L-isoleucine [periplasm]

123. L-isoleucine reversible transport via proton symport, periplasmatic
   proton [periplasm] + L-isoleucine [periplasm] <-> proton [cytoplasm] + L-isoleucine [cytoplasm]

124. potassium diffusion extracellular to periplasm
   potassium [extracellular] <-> potassium [periplasm]

125. potassium transport via uniport reversible (facilitated diffusion), periplasmatic
   potassium [periplasm] <-> potassium [cytoplasm]

126. ZN2t4, periplasmatic
   proton [periplasm] + potassium [periplasm] + Zinc [cytoplasm] <-> proton [cytoplasm] + potassium [cytoplasm] + Zinc [periplasm]

127. Zinc diffusion extracellular to periplasm
   Zinc [extracellular] <-> Zinc [periplasm]

128. L-lactate diffusion extracellular to periplasm
   L-lactate [extracellular] <-> L-lactate [periplasm]

129. L-Lactate Reversible Transport via Proton Symport, periplasmatic
   proton [periplasm] + L-lactate [periplasm] <-> proton [cytoplasm] + L-lactate [cytoplasm]

130. L-leucine diffusion extracellular to periplasm
   L-leucine [extracellular] <-> L-leucine [periplasm]

131. L-leucine reversible transport via proton symport, periplasmatic
   proton [periplasm] + L-leucine [periplasm] <-> proton [cytoplasm] + L-leucine [cytoplasm]

132. L-lysine diffusion extracellular to periplasm
   L-lysine [extracellular] <-> L-lysine [periplasm]

133. L-lysine transport out via proton antiport (cytoplasm to extracellular), periplasmatic
   proton [periplasm] + L-lysine [cytoplasm] -> proton [cytoplasm] + L-lysine [periplasm]

134. Glycodeoxycholic Acid diffusion extracellular to periplasm
   Glycodeoxycholic Acid [extracellular] <-> Glycodeoxycholic Acid [periplasm]

135. (S)-malate(2-) diffusion extracellular to periplasm
   L-malate [extracellular] <-> L-malate [periplasm]

136. na1[c]/malate symporter, periplasmatic
   L-malate [periplasm] + Sodium [periplasm] <-> L-malate [cytoplasm] + Sodium [cytoplasm]

137. L-malate reversible transport via proton symport, periplasmatic
   proton [periplasm] + L-malate [periplasm] <-> proton [cytoplasm] + L-malate [cytoplasm]

138. L-methionyl-L-alanine diffusion extracellular to periplasm
   L-methionyl-L-alanine [extracellular] <-> L-methionyl-L-alanine [periplasm]

139. L-methionyl-L-alanine transport via ABC system, periplasmatic
   ATP [cytoplasm] + Water [cytoplasm] + L-methionyl-L-alanine [periplasm] -> ADP [cytoplasm] + proton [cytoplasm] + L-methionyl-L-alanine [cytoplasm] + hydrogenphosphate [cytoplasm]

140. L-methionine-R-sulfoxide diffusion extracellular to periplasm
   L-methionine-R-sulfoxide [extracellular] <-> L-methionine-R-sulfoxide [periplasm]

141. L-methionine R-oxide transport via ABC system, periplasmatic
   ATP [cytoplasm] + Water [cytoplasm] + L-methionine-R-sulfoxide [periplasm] -> ADP [cytoplasm] + proton [cytoplasm] + L-methionine-R-sulfoxide [cytoplasm] + hydrogenphosphate [cytoplasm]

142. L-Methionine Sulfoxide diffusion extracellular to periplasm
   L-Methionine Sulfoxide [extracellular] <-> L-Methionine Sulfoxide [periplasm]

143. L-methionine S-oxide transport via ABC system, periplasmatic
   ATP [cytoplasm] + Water [cytoplasm] + L-Methionine Sulfoxide [periplasm] -> ADP [cytoplasm] + proton [cytoplasm] + L-Methionine Sulfoxide [cytoplasm] + hydrogenphosphate [cytoplasm]

144. D-Methionine diffusion extracellular to periplasm
   D-Methionine [extracellular] <-> D-Methionine [periplasm]

145. D-methionine transport via ABC system, periplasmatic
   ATP [cytoplasm] + Water [cytoplasm] + D-Methionine [periplasm] -> ADP [cytoplasm] + proton [cytoplasm] + D-Methionine [cytoplasm] + hydrogenphosphate [cytoplasm]

146. L-methionine diffusion extracellular to periplasm
   L-methionine [extracellular] <-> L-methionine [periplasm]

147. L-methionine transport via ABC system, periplasmatic
   ATP [cytoplasm] + Water [cytoplasm] + L-methionine [periplasm] -> ADP [cytoplasm] + proton [cytoplasm] + L-methionine [cytoplasm] + hydrogenphosphate [cytoplasm]

148. magnesium diffusion extracellular to periplasm
   magnesium [extracellular] <-> magnesium [periplasm]

149. magnesium transport via ABC system, periplasmatic
   ATP [cytoplasm] + Water [cytoplasm] + magnesium [periplasm] -> ADP [cytoplasm] + proton [cytoplasm] + magnesium [cytoplasm] + hydrogenphosphate [cytoplasm]

150. magnesium transport in/out via permease (no H+), periplasmatic
   magnesium [cytoplasm] <-> magnesium [periplasm]

151. Menaquinone Secretion/ Uptake (Menaquinone 8), periplasmatic
   Menaquinone 8 [cytoplasm] <-> Menaquinone 8 [periplasm]

152. Menaquinone 8 diffusion extracellular to periplasm
   Menaquinone 8 [extracellular] <-> Menaquinone 8 [periplasm]

153. Mn2+ diffusion extracellular to periplasm
   Mn2+ [extracellular] <-> Mn2+ [periplasm]

154. manganese transport in via proton symport, periplasmatic
   proton [periplasm] + Mn2+ [periplasm] -> proton [cytoplasm] + Mn2+ [cytoplasm]

155. Sodium diffusion extracellular to periplasm
   Sodium [extracellular] <-> Sodium [periplasm]

156. nark, periplasmatic
   Nitrite [cytoplasm] -> Nitrite [periplasm]

157. Nitrite diffusion extracellular to periplasm
   Nitrite [extracellular] <-> Nitrite [periplasm]

158. sodium transport out via proton antiport, periplasmatic
   proton [periplasm] + Sodium [cytoplasm] -> proton [cytoplasm] + Sodium [periplasm]

159. Nicotinamide transport by proton symport reversible, periplasmatic
   proton [cytoplasm] + Nicotinamide [cytoplasm] <-> proton [periplasm] + Nicotinamide [periplasm]

160. Nicotinamide diffusion extracellular to periplasm
   Nicotinamide [extracellular] <-> Nicotinamide [periplasm]

161. Nitrosochloramphenicol diffusion extracellular to periplasm
   Nitrosochloramphenicol [extracellular] <-> Nitrosochloramphenicol [periplasm]

162. Nitrosochloramphenicol transport, reversible, hypothetical reaction, periplasmatic
   Nitrosochloramphenicol [periplasm] <-> Nitrosochloramphenicol [cytoplasm]

163. Transport of Ammonium ion, periplasmatic
   Ammonium [periplasm] <-> Ammonium [cytoplasm]

164. Ammonium diffusion extracellular to periplasm
   Ammonium [extracellular] <-> Ammonium [periplasm]

165. nickel diffusion extracellular to periplasm
   nickel [extracellular] <-> nickel [periplasm]

166. nickel transport via ABC system, periplasmatic
   ATP [cytoplasm] + Water [cytoplasm] + nickel [periplasm] -> ADP [cytoplasm] + proton [cytoplasm] + nickel [cytoplasm] + hydrogenphosphate [cytoplasm]

167. Nitrazepam, Benzalin, Neozepam diffusion extracellular to periplasm
   Nitrazepam, Benzalin, Neozepam [extracellular] <-> Nitrazepam, Benzalin, Neozepam [periplasm]

168. Nitrazepam transport, reversible, hypothetical reaction, periplasmatic
   Nitrazepam, Benzalin, Neozepam [periplasm] <-> Nitrazepam, Benzalin, Neozepam [cytoplasm]

169. O2 transport in via diffusion, periplasmatic
   O2 [periplasm] -> O2 [cytoplasm]

170. O2 diffusion extracellular to periplasm
   O2 [extracellular] <-> O2 [periplasm]

171. Lead diffusion extracellular to periplasm
   Lead [extracellular] <-> Lead [periplasm]

172. Lead (Pb+2) ABC transporter, periplasmatic
   ATP [cytoplasm] + Water [cytoplasm] + Lead [cytoplasm] -> ADP [cytoplasm] + proton [cytoplasm] + Lead [periplasm] + hydrogenphosphate [cytoplasm]

173. Protoheme diffusion extracellular to periplasm
   Protoheme [extracellular] <-> Protoheme [periplasm]

174. Heme transport via ABC system, periplasmatic
   ATP [cytoplasm] + Water [cytoplasm] + Protoheme [periplasm] -> ADP [cytoplasm] + proton [cytoplasm] + Protoheme [cytoplasm] + hydrogenphosphate [cytoplasm]

175. L-phenylalanine diffusion extracellular to periplasm
   L-phenylalanine [extracellular] <-> L-phenylalanine [periplasm]

176. L-phenylalanine reversible transport via proton symport, periplasmatic
   proton [periplasm] + L-phenylalanine [periplasm] <-> proton [cytoplasm] + L-phenylalanine [cytoplasm]

177. Pimelate diffusion extracellular to periplasm
   Pimelate [extracellular] <-> Pimelate [periplasm]

178. pimelate transport via diffusion, reversible, periplasmatic
   Pimelate [periplasm] <-> Pimelate [cytoplasm]

179. Transport of Orthophosphate, periplasmatic
   proton [periplasm] + hydrogenphosphate [periplasm] <-> proton [cytoplasm] + hydrogenphosphate [cytoplasm]

180. hydrogenphosphate diffusion extracellular to periplasm
   hydrogenphosphate [extracellular] <-> hydrogenphosphate [periplasm]

181. (R)-Pantothenate diffusion extracellular to periplasm
   (R)-Pantothenate [extracellular] <-> (R)-Pantothenate [periplasm]

182. Pantothenate sodium symporter, periplasmatic
   Sodium [periplasm] + (R)-Pantothenate [periplasm] -> Sodium [cytoplasm] + (R)-Pantothenate [cytoplasm]

183. Diphosphate export via proton symport, periplasmatic
   proton [cytoplasm] + Diphosphate [cytoplasm] -> proton [periplasm] + Diphosphate [periplasm]

184. Diphosphate diffusion extracellular to periplasm
   Diphosphate [extracellular] <-> Diphosphate [periplasm]

185. L-proline diffusion extracellular to periplasm
   L-proline [extracellular] <-> L-proline [periplasm]

186. Transport of Proline via Pat4, periplasmatic
   L-proline [periplasm] <-> L-proline [cytoplasm]

187. L-proline transport via ABC system, periplasmatic
   ATP [cytoplasm] + Water [cytoplasm] + L-proline [periplasm] -> ADP [cytoplasm] + proton [cytoplasm] + hydrogenphosphate [cytoplasm] + L-proline [cytoplasm]

188. L proline transport in via proton symport, periplasmatic
   proton [periplasm] + L-proline [periplasm] -> proton [cytoplasm] + L-proline [cytoplasm]

189. Na+/Proline-L Symporter, periplasmatic
   Sodium [periplasm] + L-proline [periplasm] -> Sodium [cytoplasm] + L-proline [cytoplasm]

190. Putrescine diffusion extracellular to periplasm
   Putrescine [extracellular] <-> Putrescine [periplasm]

191. putrescine transport in via proton symport, periplasmatic
   proton [periplasm] + Putrescine [periplasm] -> proton [cytoplasm] + Putrescine [cytoplasm]

192. Pyridoxine diffusion extracellular to periplasm
   Pyridoxine [extracellular] <-> Pyridoxine [periplasm]

193. Pyridoxine transport via ECF transporter, periplasmatic
   ATP [cytoplasm] + Water [cytoplasm] + Pyridoxine [periplasm] -> ADP [cytoplasm] + proton [cytoplasm] + hydrogenphosphate [cytoplasm] + Pyridoxine [cytoplasm]

194. pyruvate diffusion extracellular to periplasm
   Pyruvate [extracellular] <-> Pyruvate [periplasm]

195. Transport of Pyruvate Reversible via Proton Symport, periplasmatic
   proton [periplasm] + Pyruvate [periplasm] <-> proton [cytoplasm] + Pyruvate [cytoplasm]

196. Riboflavin diffusion extracellular to periplasm
   Riboflavin [extracellular] <-> Riboflavin [periplasm]

197. riboflavin transport in via proton symport reversible, periplasmatic
   proton [periplasm] + Riboflavin [periplasm] <-> proton [cytoplasm] + Riboflavin [cytoplasm]

198. L-serine diffusion extracellular to periplasm
   L-serine [extracellular] <-> L-serine [periplasm]

199. Major Facilitator (Mfs) Tcdb:2.A.18.8.1, periplasmatic
   proton [periplasm] + L-serine [periplasm] -> proton [cytoplasm] + L-serine [cytoplasm]

200. Major Facilitator (Mfs) Tcdb:2.A.1.44.1, periplasmatic
   L-serine [periplasm] <-> L-serine [cytoplasm]

201. sulfate diffusion extracellular to periplasm
   sulfate [extracellular] <-> sulfate [periplasm]

202. sulfate transport in via proton symport, periplasmatic
   proton [periplasm] + sulfate [periplasm] <-> proton [cytoplasm] + sulfate [cytoplasm]

203. Spermidine diffusion extracellular to periplasm
   Spermidine [extracellular] <-> Spermidine [periplasm]

204. spermidine transport via ABC system, periplasmatic, EC 3.6.3.31
   ATP [cytoplasm] + Water [cytoplasm] + Spermidine [periplasm] -> ADP [cytoplasm] + proton [cytoplasm] + hydrogenphosphate [cytoplasm] + Spermidine [cytoplasm]

205. Succinate diffusion extracellular to periplasm
   Succinate [extracellular] <-> Succinate [periplasm]

206. succinate transport via proton symport, periplasmatic
   proton [periplasm] + Succinate [periplasm] <-> proton [cytoplasm] + Succinate [cytoplasm]

207. Taurine diffusion extracellular to periplasm
   Taurine [extracellular] <-> Taurine [periplasm]

208. Taurocholate diffusion extracellular to periplasm
   taurocholate [extracellular] <-> taurocholate [periplasm]

209. taurochenodeoxycholate diffusion extracellular to periplasm
   taurochenodeoxycholate [extracellular] <-> taurochenodeoxycholate [periplasm]

210. Taurodeoxycholic acid diffusion extracellular to periplasm
   Taurodeoxycholic acid [extracellular] <-> Taurodeoxycholic acid [periplasm]

211. Thiamin diffusion extracellular to periplasm
   Thiamin [extracellular] <-> Thiamin [periplasm]

212. Thiamine Transport in via Proton Antiport, periplasmatic
   proton [cytoplasm] + Thiamin [periplasm] <-> proton [periplasm] + Thiamin [cytoplasm]

213. Thymidine diffusion extracellular to periplasm
   Thymidine [extracellular] <-> Thymidine [periplasm]

214. Thymidine Transport in via Proton Symport Reversible, periplasmatic
   proton [periplasm] + Thymidine [periplasm] <-> proton [cytoplasm] + Thymidine [cytoplasm]

215. Urea diffusion extracellular to periplasm
   Urea [extracellular] <-> Urea [periplasm]

216. Urea Transport via Facilitate Diffusion, periplasmatic
   Urea [periplasm] <-> Urea [cytoplasm]

217. L-valine diffusion extracellular to periplasm
   L-valine [extracellular] <-> L-valine [periplasm]

218. L-valine reversible transport via proton symport, periplasmatic
   proton [periplasm] + L-valine [periplasm] <-> proton [cytoplasm] + L-valine [cytoplasm]